KBase model GCF_001558255.1: Methane metabolism
Organism: Grimontia hollisae
3 reactions and 6 genes.
The model file names no subsystems; reactions are grouped by the subsystem or pathway that their identifiers have in BiGG, VMH, KEGG or MetaCyc, so a group may be only a fragment of its pathway.

reaction | equation | compartment | EC | gene rule | PMID
ATP:D-fructose-6-phosphate 1-phosphotransferase | ATP + D-fructose-6-phosphate <-> ADP + H+ + D-fructose-1,6-bisphosphate | cytosol | 2.7.1.11 | rpmE | -
D-Fructose-1,6-bisphosphate 1-phosphohydrolase | H2O + D-fructose-1,6-bisphosphate -> Phosphate + D-fructose-6-phosphate | cytosol | 3.1.3.11 | argH or (AL542_RS16850 and AL542_RS11575) | -
D-fructose-1,6-bisphosphate D-glyceraldehyde-3-phosphate-lyase (glycerone-phosphate-forming) | D-fructose-1,6-bisphosphate <-> Glycerone-phosphate + Glyceraldehyde3-phosphate | cytosol | 4.1.2.13 | rnc and AL542_RS16840 | -